One subsystem of The Consensus Genome-Scale Metabolic Model of Yeast (hongzhonglu/digital_cell_course), a genome-scale metabolic model of Saccharomyces cerevisiae S288C: 9 reactions and 9 genes.

1. hydroxymethylglutaryl CoA reductase, EC 1.1.1.34
   3-hydroxy-3-methylglutaryl-CoA + 2 H+ + 2 NADPH => (R)-mevalonate + coenzyme A + 2 NADP(+)  (cytoplasm)
   Genes: HMG2 or HMG1
   KEGG R02082; MetaNetX MNXR107304
   Note: alternative MetaNetX ID MNXR100659 (PR #220)

2. mevalonate kinase (atp), EC 2.7.1.36
   (R)-mevalonate + ATP => (R)-5-phosphomevalonic acid + ADP + H+  (cytoplasm)
   Genes: ERG12
   KEGG R02245; MetaNetX MNXR101495

3. phosphomevalonate kinase, EC 2.7.4.2
   (R)-5-phosphomevalonic acid + ATP => (R)-5-diphosphomevalonic acid + ADP  (cytoplasm)
   Genes: ERG8
   KEGG R03245; MetaNetX MNXR103043

4. mevalonate pyrophoshate decarboxylase, EC 4.1.1.33
   (R)-5-diphosphomevalonic acid + ATP => ADP + carbon dioxide + isopentenyl diphosphate + phosphate  (cytoplasm)
   Genes: MVD1
   KEGG R01121; MetaNetX MNXR97776

5. dimethylallyltranstransferase, EC 2.5.1.1, 2.5.1.10
   isopentenyl diphosphate + prenyl diphosphate(3-) => diphosphate + geranyl diphosphate  (cytoplasm)
   Genes: ERG20
   KEGG R01658; MetaNetX MNXR97512

6. geranyltranstransferase, EC 2.5.1.1, 2.5.1.10
   geranyl diphosphate + isopentenyl diphosphate => farnesyl diphosphate + diphosphate  (cytoplasm)
   Genes: ERG20
   KEGG R02003; MetaNetX MNXR99634

7. isopentenyl-diphosphate D-isomerase, EC 5.3.3.2
   isopentenyl diphosphate <=> prenyl diphosphate(3-)  (cytoplasm)
   Genes: IDI1
   KEGG R01123; MetaNetX MNXR100796

8. hydroxymethylglutaryl CoA synthase, EC 2.3.3.10
   acetoacetyl-CoA + acetyl-CoA + H2O => 3-hydroxy-3-methylglutaryl-CoA + coenzyme A + H+  (mitochondrion)
   Genes: ERG13
   KEGG R01978; MetaNetX MNXR107257

9. S-Adenosyl-L-methionine:protein-C-terminal-S-farnesyl-L-cysteine O-methyltransferase, EC 2.1.1.100
   S-adenosyl-L-methionine + Protein C-terminal S-farnesyl-L-cysteine <=> S-adenosyl-L-homocysteine + Protein C-terminal S-farnesyl-L-cysteine methyl ester  (cytoplasm)
   Genes: STE14
   KEGG R04496; MetaNetX MNXR108926
   Note: added after new annotation (PR #142)

Subsystem: Terpenoid backbone biosynthesis